Reactions with no subsystem in Pseudomonas putida KT2440
Subsystem of m9-EX_cit_e:7.44Context_Model (extrevaro/e-merlin), a genome-scale metabolic model of Pseudomonas putida KT2440. It holds 11 reactions and 17 genes.

1. Catalase  periplasm
   2 Hydrogen peroxide → 2 H2O + O2  (periplasm)
   Genes: PP_0481 or PP_2887

2. Dihydromonapterin reductase
   Dihydromonapterin + H+ + NADH → NAD+ + Tetrahydromonapterin  (cytosol)
   Genes: PP_2432

3. NADH peroxidase, EC 1.11.1.1
   Hydrogen peroxide + H+ + NADH → 2 H2O + NAD+  (cytosol)
   Genes: PP_2439 and PP_2440

4. L Aminoacid acyltransferase
   Acetyl-CoA + Methionine sulfoximine → N Acetylmethionine sulfoximine + CoA + H+  (cytosol)
   Genes: PP_4846

5. L Phosphinothricin N acyltransferase
   Acetyl-CoA + L Phosphinothricin → N Acetylphosphinothricin + CoA + H+  (cytosol)
   Genes: PP_1924

6. Phosphoadenylyl selenate reductase  thioredoxin
   3'-Phosphoadenylylselenate + Reduced thioredoxin → 2 H+ + Adenosine 3',5'-bisphosphate + Selenite + Oxidized thioredoxin  (cytosol)
   Genes: (PP_0510 and PP_2328) or (PP_2328 and PP_5069) or (PP_2328 and PP_5215)

7. Alcohol dehydrogenase  forward rxn  ethanol   acetaldehyde
   Ethanol + Pyrroloquinoline-quinone → Acetaldehyde + Reduced pyrroloquinoline-quinone  (periplasm)
   Genes: PP_2674

8. DsbD reductase
   Fused thiol:disulfide interchange protein (oxidized) + Reduced thioredoxin → Fused thiol:disulfide interchange protein (reduced) + Oxidized thioredoxin  (cytosol)
   Genes: (PP_0510 and PP_0561) or (PP_0510 and PP_4235) or (PP_0561 and PP_5069) or (PP_0561 and PP_5215) or (PP_4235 and PP_5069) or (PP_4235 and PP_5215)

9. DsbG:glutathione thiotransferase
   Periplasmic disulfide isomerase/thiol-disulphide oxidase (oxidized) + 2 Reduced glutathione → Periplasmic disulfide isomerase/thiol-disulphide oxidase (reduced) + Oxidized glutathione  (periplasm)
   Genes: PP_4237

10. Glutaredoxin reductase, EC 1.8.4.2
   Glutaredoxin (oxidized) + 2 Reduced glutathione → Glutaredoxin (reduced) + Oxidized glutathione  (cytosol)
   Genes: PP_2958 or PP_5054

11. Phosphoadenylyl selenate reductase  glutaredoxin
   3'-Phosphoadenylylselenate + Glutaredoxin (reduced) → Glutaredoxin (oxidized) + 2 H+ + Adenosine 3',5'-bisphosphate + Selenite  (cytosol)
   Genes: (PP_2328 and PP_2958) or (PP_2328 and PP_5054)